azospira_genomic (mishakula-group/community_sampling): D-arabinose degradation I
Organism: an organism or community that the file does not name
3 reactions and 4 genes.
The model file names no subsystems; reactions are grouped by the subsystem or pathway that their identifiers have in BiGG, VMH, KEGG or MetaCyc, so a group may be only a fragment of its pathway.

1. glycolaldehyde:NAD+ oxidoreductase (oryzae_GCALDD_oryzae_c), EC 1.2.1.21
   H2O0 [oryzae_c] + NAD0 [oryzae_c] + Glycolaldehyde0 [oryzae_c] + 0.01 oryzae_GCALDD_oryzae_c upper bound [fraction_reaction] <=> 2 H+0 [oryzae_c] + NADH0 [oryzae_c] + Glycolate0 [oryzae_c] + 0.01 oryzae_GCALDD_oryzae_c lower bound [fraction_reaction]
   Genes: oryzae_NC_016616_1_104455_103046 or oryzae_NC_016616_1_1524762_1526264 or oryzae_NC_016616_1_445448_444015

2. L-Fuculose-1-phosphate lactaldehyde-lyase (oryzae_FCLPA_oryzae_c), EC 4.1.2.17
   L-Fuculose1-phosphate0 [oryzae_c] + 0.01 oryzae_FCLPA_oryzae_c upper bound [fraction_reaction] <=> Glycerone-phosphate0 [oryzae_c] + L-Lactaldehyde0 [oryzae_c] + 0.01 oryzae_FCLPA_oryzae_c lower bound [fraction_reaction]
   Genes: oryzae_NC_016616_1_3622584_3623216

3. (S)-lactaldehyde:NAD+ oxidoreductase (oryzae_LCADi_oryzae_c), EC 1.2.1.21
   H2O0 [oryzae_c] + NAD0 [oryzae_c] + L-Lactaldehyde0 [oryzae_c] + 0.01 oryzae_LCADi_oryzae_c upper bound [fraction_reaction] => 2 H+0 [oryzae_c] + NADH0 [oryzae_c] + L-Lactate0 [oryzae_c]
   Genes: oryzae_NC_016616_1_104455_103046 or oryzae_NC_016616_1_1524762_1526264 or oryzae_NC_016616_1_445448_444015